54571.0 (lanl/friendlyNets): One carbon pool by folate
Organism: Streptomyces venezuelae
8 reactions and 10 genes.
The model file names no subsystems; reactions are grouped by the subsystem or pathway that their identifiers have in BiGG, VMH, KEGG or MetaCyc, so a group may be only a fragment of its pathway.

- 5-Methyltetrahydrofolate + NADP ⇌ 5-10-Methylenetetrahydrofolate + NADPH + H+ in the cytosol. 5-methyltetrahydrofolate:NADP+ oxidoreductase (EC 1.5.1.20), encoded by WP_015032967.1 or WP_015035280.1.
- NADP + 5-10-Methylenetetrahydrofolate ⇌ 5-10-Methenyltetrahydrofolate + NADPH in the cytosol. 5,10-methylenetetrahydrofolate:NADP+ oxidoreductase (EC 1.5.1.5), encoded by WP_015035682.1 or WP_015038436.1.
- H2O + 5-10-Methenyltetrahydrofolate ⇌ H+ + 10-Formyltetrahydrofolate in the cytosol. 5,10-Methenyltetrahydrofolate 5-hydrolase(decyclizing) (EC 3.5.4.9), encoded by WP_015035682.1 or WP_015038436.1.
- N-Formyl-GAR + 2 H+ + Tetrahydrofolate ⇌ GAR + H2O + 5-10-Methenyltetrahydrofolate in the cytosol. rxn03005 (EC 2.1.2.2), encoded by WP_015035677.1.
- H2O + 5-10-Methenyltetrahydrofolate ⇌ H+ + 5-Formyltetrahydrofolate in the cytosol. S-Aminomethyldihydrolipoylprotein:(6S)-tetrahydrofolate aminomethyltransferase (ammonia-forming) (EC 2.1.2.10), encoded by WP_015036201.1 or WP_015035698.1 or WP_015036328.1.
- 5-Formyltetrahydrofolate + ATP → ADP + Phosphate + 5-10-Methenyltetrahydrofolate in the cytosol. 5-Formyltetrahydrofolate cyclo-ligase (ADP-forming) (EC 6.3.3.2), encoded by WP_015034230.1.
- NADP + Tetrahydrofolate ⇌ NADPH + H+ + Dihydrofolate in the cytosol. 5,6,7,8-Tetrahydrofolate:NADP+ oxidoreductase (EC 1.5.1.3), encoded by WP_015031909.1.
- Dihydrofolate + NADP ⇌ Folate + NADPH + H+ in the cytosol. Dihydrofolate:NADP+ oxidoreductase (EC 1.5.1.3), encoded by WP_015031909.1.